# De Novo Triacylglycerol Biosynthesis TG(15:0/20:4(5Z,8Z,11Z,14Z)/20:5(5Z,8Z,11Z,14Z,17Z)) (SMP0065046, PW066056)

Organism: Mus musculus
Category: Metabolic

## Description
A triglyceride (TG, triacylglycerol, TAG, or triacylglyceride) is an ester derived from glycerol and three fatty acids. Triglycerides are the main constituents of body fat in humans and other animals, as well as vegetable fat. They are also present in the blood to enable the bidirectional transference of adipose fat and blood glucose from the liver, and are a major component of human skin oils (Wikipedia). De novo biosynthesis of triglycerides is also known as the phosphatidic acid pathway, and it is mainly associated with the liver and adipose tissue. All membrane-localized enzymes are coloured dark green in the image. First, dihydroxyacetone phosphate (or glycerone phosphate) from glycolysis is used by the cytosolic enzyme glycerol-3-phosphate dehydrogenase [NAD(+)] to synthesize sn-glycerol 3-phosphate. Second, the mitochondrial outer membrane enzyme glycerol-3-phosphate acyltransferase esterifies an acyl-group to the sn-1 position of sn-glycerol 3-phosphate to form 1-acyl-sn-glycerol 3-phosphate (lysophosphatidic acid or LPA). The next three steps are localized to the endoplasmic reticulum membrane. The enzyme 1-acyl-sn-glycerol-3-phosphate acyltransferase converts LPA into phosphatidic acid (1,2-diacyl-sn-glycerol 3-phosphate) by esterifying an acyl-group to the sn-2 position of the glycerol backbone. Next, magnesium-dependent phosphatidate phosphatase catalyzes the conversion of phosphatidic acid into diacylglycerol. Last, the enzyme diacylglycerol O-acyltransferase synthesizes triacylglycerol from diacylglycerol and a fatty acyl-CoA.

## Reactions and transport
1. NADH + Dihydroxyacetone phosphate + Hydrogen Ion => NAD + Glycerol 3-phosphate; catalysed by Glycerol-3-phosphate dehydrogenase [NAD(+)], cytoplasmic (Gpd1)
2. Pentadecanoyl-CoA + Glycerol 3-phosphate => Coenzyme A + LPA(15:0/0:0); catalysed by Glycerol-3-phosphate acyltransferase 1, mitochondrial (Gpam)
3. Transport: LPA(15:0/0:0) [Mitochondrial Outer Membrane] => LPA(15:0/0:0) [Endoplasmic Reticulum Membrane]
4. Arachidonyl-CoA + LPA(15:0/0:0) => Coenzyme A + PA(15:0/20:4(5Z,8Z,11Z,14Z)); catalysed by 1-acyl-sn-glycerol-3-phosphate acyltransferase beta (Agpat2)
5. Water + PA(15:0/20:4(5Z,8Z,11Z,14Z)) => DG(15:0/20:4(5Z,8Z,11Z,14Z)/0:0) + Phosphate; catalysed by Phosphatidate phosphatase LPIN1 (Lpin1)
6. DG(15:0/20:4(5Z,8Z,11Z,14Z)/0:0) + Eicosapentaenoyl-CoA => Coenzyme A + TG(15:0/20:4(5Z,8Z,11Z,14Z)/20:5(5Z,8Z,11Z,14Z,17Z)); catalysed by Diacylglycerol O-acyltransferase 1 (Dgat1)

## Linked pathways
Glycolysis via Dihydroxyacetone phosphate

## Proteins
Diacylglycerol O-acyltransferase 1 (Dgat1, Q9Z2A7); Glycerol-3-phosphate acyltransferase 1, mitochondrial (Gpam, Q61586); Phosphatidate phosphatase LPIN1 (Lpin1, Q91ZP3); 1-acyl-sn-glycerol-3-phosphate acyltransferase beta (Agpat2, Q8K3K7); Glycerol-3-phosphate dehydrogenase [NAD(+)], cytoplasmic (Gpd1, P13707)

## Metabolites
Arachidonyl-CoA; Coenzyme A; DG(15:0/20:4(5Z,8Z,11Z,14Z)/0:0); Dihydroxyacetone phosphate; Eicosapentaenoyl-CoA; Glycerol 3-phosphate; Hydrogen Ion; LPA(15:0/0:0); NAD; NADH; PA(15:0/20:4(5Z,8Z,11Z,14Z)); Pentadecanoyl-CoA; Phosphate; TG(15:0/20:4(5Z,8Z,11Z,14Z)/20:5(5Z,8Z,11Z,14Z,17Z)); Water